One subsystem of 161 (emmaatlls/git_repository_emma), a genome-scale metabolic model of an organism or community that the file does not name: 22 reactions and 21 genes.
The model file names no subsystems; reactions are grouped by the subsystem or pathway that their identifiers have in BiGG, VMH, KEGG or MetaCyc, so a group may be only a fragment of its pathway.

1. 3-deoxy-D-arabino-heptulosonate 7-phosphate synthetase, EC 2.5.1.54
   D-Erythrose 4-phosphate + H2O + Phosphoenolpyruvate → 2-Dehydro-3-deoxy-D-arabino-heptonate 7-phosphate + Phosphate  (cytosol)
   Genes: JKJGDJ_04082

2. 3-dehydroquinate synthase, EC 4.2.3.4
   2-Dehydro-3-deoxy-D-arabino-heptonate 7-phosphate → 3-Dehydroquinate + Phosphate  (cytosol)
   Genes: JKJGDJ_02496

3. 3-dehydroquinate dehydratase, irreversible, EC 4.2.1.10
   3-Dehydroquinate → 3-Dehydroshikimate + H2O  (cytosol)
   Genes: JKJGDJ_05603

4. Shikimate dehydrogenase, EC 1.1.1.25, 1.1.1.282
   3-Dehydroshikimate + H+ + NADPH ⇌ NADP+ + Shikimate  (cytosol)
   Genes: JKJGDJ_02423

5. Shikimate kinase, EC 2.7.1.71
   ATP + Shikimate → ADP + H+ + Shikimate 5-phosphate  (cytosol)
   Genes: JKJGDJ_02497

6. 3-phosphoshikimate 1-carboxyvinyltransferase, EC 2.5.1.19
   Phosphoenolpyruvate + Shikimate 5-phosphate ⇌ 5-O-(1-Carboxyvinyl)-3-phosphoshikimate + Phosphate  (cytosol)
   Genes: JKJGDJ_05361

7. Chorismate synthase, EC 4.2.3.5
   5-O-(1-Carboxyvinyl)-3-phosphoshikimate → Chorismate + Phosphate  (cytosol)
   Genes: JKJGDJ_00576

8. Anthranilate synthase, EC 4.1.3.27
   Chorismate + L-Glutamine → Anthranilate + L-Glutamate + H+ + Pyruvate  (cytosol)
   Genes: JKJGDJ_02783 or JKJGDJ_04650 or (JKJGDJ_02783 and JKJGDJ_02784)

9. Anthranilate phosphoribosyltransferase, EC 2.4.2.18
   Anthranilate + 5-Phospho-alpha-D-ribose 1-diphosphate → Diphosphate + N-(5-Phospho-D-ribosyl)anthranilate  (cytosol)
   Genes: JKJGDJ_02781 or JKJGDJ_04650

10. Phosphoribosylanthranilate isomerase (irreversible), EC 5.3.1.24
   N-(5-Phospho-D-ribosyl)anthranilate → 1-(2-Carboxyphenylamino)-1-deoxy-D-ribulose 5-phosphate  (cytosol)

11. Indole-3-glycerol-phosphate synthase, EC 4.1.1.48
   1-(2-Carboxyphenylamino)-1-deoxy-D-ribulose 5-phosphate + H+ → C'-(3-Indolyl)-glycerol 3-phosphate + CO2 + H2O  (cytosol)
   Genes: JKJGDJ_02780

12. Tryptophan synthase (indoleglycerol phosphate), EC 4.2.1.20
   C'-(3-Indolyl)-glycerol 3-phosphate + L-Serine → Glyceraldehyde 3-phosphate + H2O + L-Tryptophan  (cytosol)
   Genes: JKJGDJ_00843 or JKJGDJ_00844

13. Tryptophan synthase (indoleglycerol phosphate), EC 4.1.2.8, 4.2.1.20
   C'-(3-Indolyl)-glycerol 3-phosphate → Glyceraldehyde 3-phosphate + Indole  (cytosol)
   Genes: JKJGDJ_00843 or (JKJGDJ_00843 and JKJGDJ_00844)

14. Tryptophan synthase (indole), EC 4.2.1.122, 4.2.1.20
   Indole + L-Serine → H2O + L-Tryptophan  (cytosol)
   Genes: JKJGDJ_00844 or (JKJGDJ_00843 and JKJGDJ_00844)

15. Phenylalanine transaminase, EC 2.6.1.1, 2.6.1.5, 2.6.1.57, 2.6.1.9
   2-Oxoglutarate + L-Phenylalanine ⇌ L-Glutamate + Phenylpyruvate  (cytosol)
   Genes: JKJGDJ_00779 or JKJGDJ_00944 or JKJGDJ_01115 or JKJGDJ_03038

16. Tyrosine transaminase, EC 2.6.1.1, 2.6.1.5, 2.6.1.57, 2.6.1.9
   2-Oxoglutarate + L-Tyrosine ⇌ 3-(4-Hydroxyphenyl)pyruvate + L-Glutamate  (cytosol)
   Genes: JKJGDJ_00779 or JKJGDJ_00944 or JKJGDJ_01115 or JKJGDJ_03038

17. Tyrosine transaminase  irreversible, EC 2.6.1.1, 2.6.1.5, 2.6.1.57, 2.6.1.9
   3-(4-Hydroxyphenyl)pyruvate + L-Glutamate → 2-Oxoglutarate + L-Tyrosine  (cytosol)
   Genes: JKJGDJ_03038

18. Chorismate mutase, EC 5.4.99.5
   Chorismate → Prephenate  (cytosol)
   Genes: JKJGDJ_05363

19. Prephenate dehydrogenase, EC 1.3.1.12
   NAD+ + Prephenate → 3-(4-Hydroxyphenyl)pyruvate + CO2 + NADH  (cytosol)
   Genes: JKJGDJ_05362

20. Prephenate dehydratase, EC 4.2.1.51, 4.2.1.91
   H+ + Prephenate → CO2 + H2O + Phenylpyruvate  (cytosol)
   Genes: JKJGDJ_05363

21. Indole 3 pyruvate decarboxylase, EC 4.1.1.43, 4.1.1.74
   H+ + Indolepyruvate ⇌ CO2 + Indole 3 acetaldehyde  (cytosol)

22. Aldehyde dehydrogenase  indole 3 acetaldehyde  NADP, EC 1.2.1.5
   H2O + Indole 3 acetaldehyde + NADP+ → 2 H+ + Indole 3 acetate + NADPH  (cytosol)
   Genes: JKJGDJ_02803

Subsystem: Tyrosine, Tryptophan, and Phenylalanine Metabolism